KBase model GCF_000182745.2: Valine, leucine and isoleucine degradation
Organism: Komagataeibacter medellinensis NBRC 3288
5 reactions and 3 genes.
The model file names no subsystems; reactions are grouped by the subsystem or pathway that their identifiers have in BiGG, VMH, KEGG or MetaCyc, so a group may be only a fragment of its pathway.

- H2O + (S)-3-Hydroxyisobutyryl-CoA => CoA + H+ + 3-Hydroxyisobutyrate in the cytosol. (S)-3-Hydroxyisobutyryl-CoA hydrolase (EC 3.1.2.4), encoded by GLX_RS09570.
- 2-Oxoglutarate + L-Isoleucine <=> L-Glutamate + 3MOP in the cytosol. L-Isoleucine:2-oxoglutarate aminotransferase (EC 2.6.1.42), encoded by GLX_RS10445.
- 2-Oxoglutarate + L-Valine <=> L-Glutamate + 3-Methyl-2-oxobutanoate in the cytosol. L-Valine:2-oxoglutarate aminotransferase (EC 2.6.1.42, 2.6.1.6), encoded by GLX_RS10445.
- 2-Oxoglutarate + L-Leucine <=> L-Glutamate + 4MOP in the cytosol. L-Leucine:2-oxoglutarate aminotransferase (EC 2.6.1.42, 2.6.1.6, 2.6.1.67), encoded by GLX_RS10445.
- L-Alanine + 3-Oxo-2-methylpropanoate <=> Pyruvate + L-3-Amino-isobutyrate in the cytosol. L-Alanine:3-oxopropanoate aminotransferase (EC 2.6.1.18), encoded by GLX_RS02000.